Pathway: Biosynthesis of cofactors - Veillonella parvula (part 2 of 2)
KEGG pathway vpr01240
Organism: Veillonella parvula (Prokaryotes > Bacteria > other Bacillota > Veillonella)
Projected from a reference pathway through KEGG orthologs, so not all of it need apply to this organism.

Cobalamin biosynthesis, aerobic, uroporphyrinogen III => precorrin 2 => cobyrinate a,c-diamide (module M00925, partly present):
2) Precorrin 2 => Precorrin 3A. S-Adenosyl-L-methionine + Precorrin 2 <=> S-Adenosyl-L-homocysteine + Precorrin 3A + H+ (R03948, EC 2.1.1.130). Catalysed by precorrin-2/cobalt-factor-2 C20-methyltransferase: Vpar_1130.
3) Precorrin 3A => Precorrin 3B. Reaction R05217. No gene is listed for this step.
4) Precorrin 3B => Precorrin 4. S-Adenosyl-L-methionine + Precorrin 3B <=> S-Adenosyl-L-homocysteine + Precorrin 4 (R05180, EC 2.1.1.131). Catalysed by precorrin-3B C17-methyltransferase / cobalt-factor III methyltransferase: Vpar_1141.
5) Precorrin 4 => Precorrin 5. S-Adenosyl-L-methionine + Precorrin 4 <=> S-Adenosyl-L-homocysteine + Precorrin 5 (R05181, EC 2.1.1.133). Catalysed by precorrin-4/cobalt-precorrin-4 C11-methyltransferase: Vpar_1143.
6) Precorrin 5 => Precorrin 6X. Reaction R05219. No gene is listed for this step.
7) Precorrin 6X => Precorrin 6Y. Precorrin 6Y + NADP+ <=> Precorrin 6X + NADPH + H+ (R05150, EC 1.3.1.54). Catalysed by precorrin-6A/cobalt-precorrin-6A reductase: Vpar_1140.
8) Precorrin 6Y => Precorrin 8X. Reaction R05149. No gene is listed for this step.
9) Precorrin 8X <=> Hydrogenobyrinate (R05177, EC 5.4.99.61). Catalysed by precorrin-8X/cobalt-precorrin-8 methylmutase: Vpar_1139.
10) Hydrogenobyrinate => Hydrogenobyrinate a,c diamide. Hydrogenobyrinate + 2 L-Glutamine + 2 ATP + 2 H2O <=> Hydrogenobyrinate a,c diamide + 2 Orthophosphate + 2 L-Glutamate + 2 ADP (R05224, EC 6.3.5.9). Catalysed by cobyrinic acid a,c-diamide synthase: Vpar_1129.
11) Hydrogenobyrinate a,c diamide => Cob(II)yrinate a,c diamide. Hydrogenobyrinate a,c diamide + Cobalt ion + ATP + H2O <=> Cob(II)yrinate a,c diamide + Orthophosphate + ADP + H+ (R05227, EC 6.6.1.2). Catalysed by cobaltochelatase CobN: Vpar_0072.

Thiamine biosynthesis, prokaryotes, AIR (+ DXP/tyrosine) => TMP/TPP (module M00127, partly present):
1) Sulfur-carrier protein => Adenylyl-[sulfur-carrier protein]. Sulfur-carrier protein + ATP <=> Adenylyl-[sulfur-carrier protein] + Diphosphate (R07459, EC 2.7.7.73). Catalysed by sulfur carrier protein ThiS adenylyltransferase: Vpar_0458.
2) Adenylyl-[sulfur-carrier protein] => Thiocarboxy-[sulfur-carrier protein]. Reaction R07461. No gene is listed for this step.
3) New starting compound: L-Tyrosine => Iminoglycine. L-Tyrosine + S-Adenosyl-L-methionine + Reduced acceptor <=> Iminoglycine + 4-Cresol + 5'-Deoxyadenosine + L-Methionine + Acceptor (R10246, EC 4.1.99.19). Catalysed by 2-iminoacetate synthase: Vpar_0457, Vpar_1214.
4) 1-Deoxy-D-xylulose 5-phosphate + Iminoglycine + Thiocarboxy-[sulfur-carrier protein] => 2-[(2R,5Z)-2-Carboxy-4-methylthiazol-5(2H)-ylidene]ethyl phosphate. 1-Deoxy-D-xylulose 5-phosphate + Iminoglycine + Thiocarboxy-[sulfur-carrier protein] <=> 2-[(2R,5Z)-2-Carboxy-4-methylthiazol-5(2H)-ylidene]ethyl phosphate + Sulfur-carrier protein + 2 H2O (R10247, EC 2.8.1.10). Catalysed by thiazole synthase: Vpar_0456.
5) 2-[(2R,5Z)-2-Carboxy-4-methylthiazol-5(2H)-ylidene]ethyl phosphate => 2-(2-Carboxy-4-methylthiazol-5-yl)ethyl phosphate. Reaction R09977. No gene is listed for this step.
6) New starting compound: Aminoimidazole ribotide => 4-Amino-2-methyl-5-(phosphooxymethyl)pyrimidine. Aminoimidazole ribotide + S-Adenosyl-L-methionine <=> 4-Amino-2-methyl-5-(phosphooxymethyl)pyrimidine + 5'-Deoxyadenosine + L-Methionine + Formate + CO (R03472, EC 4.1.99.17). Catalysed by phosphomethylpyrimidine synthase: Vpar_0454.
7) 4-Amino-2-methyl-5-(phosphooxymethyl)pyrimidine => 4-Amino-5-hydroxymethyl-2-methylpyrimidine diphosphate. ATP + 4-Amino-2-methyl-5-(phosphooxymethyl)pyrimidine <=> ADP + 4-Amino-5-hydroxymethyl-2-methylpyrimidine diphosphate (R04509, EC 2.7.4.7). Catalysed by hydroxymethylpyrimidine/phosphomethylpyrimidine kinase: Vpar_0314.
8) 4-Amino-5-hydroxymethyl-2-methylpyrimidine diphosphate + 2-(2-Carboxy-4-methylthiazol-5-yl)ethyl phosphate => Thiamin monophosphate. 4-Amino-5-hydroxymethyl-2-methylpyrimidine diphosphate + 2-(2-Carboxy-4-methylthiazol-5-yl)ethyl phosphate <=> Thiamin monophosphate + Diphosphate + CO2 (R10712, EC 2.5.1.3). Catalysed by thiamine-phosphate pyrophosphorylase: Vpar_0459.
9) Thiamin monophosphate => Thiamin diphosphate. ATP + Thiamin monophosphate <=> ADP + Thiamin diphosphate (R00617, EC 2.7.4.16). Catalysed by thiamine-monophosphate kinase: Vpar_1042.

Tetrahydrofolate biosynthesis, mediated by ribA and trpF, GTP => THF (module M00840, partly present):
1) GTP => 2,5-Diamino-6-(5-phospho-D-ribosylamino)pyrimidin-4(3H)-one. Reaction R00425 (Vpar_0952), as in step 1 of module M00125.
2) 2,5-Diamino-6-(5-phospho-D-ribosylamino)pyrimidin-4(3H)-one => Dihydroneopterin phosphate. Reaction R11072. No gene is listed for this step.
3) Dihydroneopterin phosphate => 7,8-Dihydroneopterin. Reaction R04621. No gene is listed for this step.
4) 7,8-Dihydroneopterin => 6-(Hydroxymethyl)-7,8-dihydropterin. 7,8-Dihydroneopterin <=> Glycolaldehyde + 6-(Hydroxymethyl)-7,8-dihydropterin (R03504, EC 4.1.2.25). Catalysed by 7,8-dihydroneopterin aldolase/epimerase/oxygenase: Vpar_0495.
5) 6-(Hydroxymethyl)-7,8-dihydropterin => 6-Hydroxymethyl-7,8-dihydropterin diphosphate. ATP + 6-(Hydroxymethyl)-7,8-dihydropterin <=> AMP + 6-Hydroxymethyl-7,8-dihydropterin diphosphate (R03503, EC 2.7.6.3). Catalysed by 2-amino-4-hydroxy-6-hydroxymethyldihydropteridine diphosphokinase: Vpar_0496.
6) From the product of step 4: 6-(Hydroxymethyl)-7,8-dihydropterin => Dihydropteroate. 6-(Hydroxymethyl)-7,8-dihydropterin + 4-Aminobenzoate <=> Dihydropteroate + H2O (R03066, EC 2.5.1.15). Catalysed by dihydropteroate synthase: Vpar_0494.
7) From the product of step 5: 6-Hydroxymethyl-7,8-dihydropterin diphosphate => Dihydropteroate. 6-Hydroxymethyl-7,8-dihydropterin diphosphate + 4-Aminobenzoate <=> Diphosphate + Dihydropteroate (R03067, EC 2.5.1.15). Catalysed by dihydropteroate synthase: Vpar_0494.
8) Dihydropteroate => Dihydrofolate. ATP + Dihydropteroate + L-Glutamate <=> ADP + Orthophosphate + Dihydrofolate (R02237, EC 6.3.2.12, 6.3.2.17). Catalysed by dihydrofolate synthase / folylpolyglutamate synthase: Vpar_1251.
9) Dihydrofolate <=> Tetrahydrofolate. Tetrahydrofolate + NAD+ <=> Dihydrofolate + NADH + H+ (R00936, EC 1.5.1.3). Catalysed by dihydrofolate reductase: Vpar_1384. Alternatively: Tetrahydrofolate + NADP+ <=> Dihydrofolate + NADPH + H+ (R00939, EC 1.5.1.3). Catalysed by dihydrofolate reductase: Vpar_1384.

De novo pyrimidine biosynthesis, glutamine (+ PRPP) => UMP (module M00051, partly present):
1) L-Glutamine => Carbamoyl phosphate. 2 ATP + L-Glutamine + HCO3- + H2O <=> 2 ADP + Orthophosphate + L-Glutamate + Carbamoyl phosphate (R00575, EC 6.3.5.5). Catalysed by carbamoyl-phosphate synthase large subunit: Vpar_0566; carbamoyl-phosphate synthase small subunit: Vpar_0565.
2) Carbamoyl phosphate => N-Carbamoyl-L-aspartate. Carbamoyl phosphate + L-Aspartate <=> Orthophosphate + N-Carbamoyl-L-aspartate (R01397, EC 2.1.3.2). Catalysed by aspartate carbamoyltransferase catalytic subunit: Vpar_0563.
3) N-Carbamoyl-L-aspartate => (S)-Dihydroorotate. (S)-Dihydroorotate + H2O <=> N-Carbamoyl-L-aspartate (R01993, EC 3.5.2.3). Catalysed by dihydroorotase: Vpar_0564.
4) (S)-Dihydroorotate => Orotate. (S)-Dihydroorotate + NAD+ <=> Orotate + H+ + NADH (R01869, EC 1.3.1.14). Catalysed by dihydroorotate dehydrogenase electron transfer subunit: Vpar_0567; dihydroorotate dehydrogenase (NAD+) catalytic subunit: Vpar_0568.
5) Orotate + 5-Phospho-alpha-D-ribose 1-diphosphate => Orotidine 5'-phosphate. Orotidine 5'-phosphate + Diphosphate <=> Orotate + 5-Phospho-alpha-D-ribose 1-diphosphate (R01870, EC 2.4.2.10). Catalysed by orotate phosphoribosyltransferase: Vpar_0404.
6) Orotidine 5'-phosphate => UMP. Orotidine 5'-phosphate <=> UMP + CO2 (R00965, EC 4.1.1.23). Catalysed by orotidine-5'-phosphate decarboxylase: Vpar_0405.

Pimeloyl-ACP biosynthesis, BioC-BioH pathway, malonyl-ACP => pimeloyl-ACP (module M00572, partly present):
1) Malonyl-[acyl-carrier protein] => Malonyl-[acp] methyl ester. Reaction R09543. No gene is listed for this step.
2) Malonyl-[acp] methyl ester => 3-Ketoglutaryl-[acp] methyl ester. Malonyl-[acp] methyl ester + Malonyl-[acyl-carrier protein] <=> 3-Ketoglutaryl-[acp] methyl ester + CO2 + Acyl-carrier protein (R10115, EC 2.3.1.179). Catalysed by 3-oxoacyl-[acyl-carrier-protein] synthase II: Vpar_0702.
3) 3-Ketoglutaryl-[acp] methyl ester => 3-Hydroxyglutaryl-[acp] methyl ester. 3-Ketoglutaryl-[acp] methyl ester + NADPH + H+ <=> 3-Hydroxyglutaryl-[acp] methyl ester + NADP+ (R10116, EC 1.1.1.100). Catalysed by 3-oxoacyl-[acyl-carrier protein] reductase: Vpar_0699.
4) 3-Hydroxyglutaryl-[acp] methyl ester => Enoylglutaryl-[acp] methyl ester. 3-Hydroxyglutaryl-[acp] methyl ester <=> Enoylglutaryl-[acp] methyl ester + H2O (R10117, EC 4.2.1.59). Catalysed by 3-hydroxyacyl-[acyl-carrier-protein] dehydratase: Vpar_0534.
5) Enoylglutaryl-[acp] methyl ester => Glutaryl-[acp] methyl ester. Reaction R10118. No gene is listed for this step.
6) Glutaryl-[acp] methyl ester => 3-Ketopimeloyl-[acp] methyl ester. Glutaryl-[acp] methyl ester + Malonyl-[acyl-carrier protein] <=> 3-Ketopimeloyl-[acp] methyl ester + CO2 + Acyl-carrier protein (R10119, EC 2.3.1.179). Catalysed by 3-oxoacyl-[acyl-carrier-protein] synthase II: Vpar_0702.
7) 3-Ketopimeloyl-[acp] methyl ester => 3-Hydroxypimeloyl-[acp] methyl ester. 3-Ketopimeloyl-[acp] methyl ester + NADPH + H+ <=> 3-Hydroxypimeloyl-[acp] methyl ester + NADP+ (R10120, EC 1.1.1.100). Catalysed by 3-oxoacyl-[acyl-carrier protein] reductase: Vpar_0699.
8) 3-Hydroxypimeloyl-[acp] methyl ester => Enoylpimeloyl-[acp] methyl ester. 3-Hydroxypimeloyl-[acp] methyl ester <=> Enoylpimeloyl-[acp] methyl ester + H2O (R10121, EC 4.2.1.59). Catalysed by 3-hydroxyacyl-[acyl-carrier-protein] dehydratase: Vpar_0534.
9) Enoylpimeloyl-[acp] methyl ester => Pimeloyl-[acyl-carrier protein] methyl ester. Reaction R10122. No gene is listed for this step.
10) Pimeloyl-[acyl-carrier protein] methyl ester => Pimeloyl-[acyl-carrier protein]. Reaction R09725. No gene is listed for this step.

Molybdenum cofactor biosynthesis, GTP => molybdenum cofactor (module M00880, partly present):
1) GTP => (8S)-3',8-Cyclo-7,8-dihydroguanosine 5'-triphosphate. GTP + S-Adenosyl-L-methionine + Reduced acceptor <=> (8S)-3',8-Cyclo-7,8-dihydroguanosine 5'-triphosphate + 5'-Deoxyadenosine + L-Methionine + Acceptor (R09394, EC 4.1.99.22). Catalysed by GTP 3',8-cyclase: Vpar_1285.
2) (8S)-3',8-Cyclo-7,8-dihydroguanosine 5'-triphosphate => Precursor Z. (8S)-3',8-Cyclo-7,8-dihydroguanosine 5'-triphosphate + H2O <=> Precursor Z + Diphosphate (R11372, EC 4.6.1.17). Catalysed by cyclic pyranopterin monophosphate synthase: Vpar_1329.
3) Precursor Z => Molybdopterin. Reaction R09395. No gene is listed for this step.
4) Molybdopterin => Adenylated molybdopterin. ATP + Molybdopterin <=> Diphosphate + Adenylated molybdopterin (R09726, EC 2.7.7.75). Catalysed by molybdopterin adenylyltransferase: Vpar_0475.
5) Adenylated molybdopterin => Molybdoenzyme molybdenum cofactor. Adenylated molybdopterin + Molybdate <=> Molybdoenzyme molybdenum cofactor + AMP + H2O (R09735, EC 2.10.1.1). Catalysed by molybdopterin molybdotransferase: Vpar_1298.

Pantothenate biosynthesis, valine/L-aspartate => pantothenate (module M00119, partly present):
1) L-Valine <=> 3-Methyl-2-oxobutanoic acid. L-Valine + 2-Oxoglutarate <=> 3-Methyl-2-oxobutanoic acid + L-Glutamate (R01214, EC 2.6.1.42). Catalysed by branched-chain amino acid aminotransferase: Vpar_0745.
2) 3-Methyl-2-oxobutanoic acid => 2-Dehydropantoate. Reaction R01226. No gene is listed for this step.
3) 2-Dehydropantoate => (R)-Pantoate. Reaction R02472. No gene is listed for this step.
4) New starting compound: L-Aspartate => beta-Alanine. L-Aspartate <=> beta-Alanine + CO2 (R00489, EC 4.1.1.11). Catalysed by aspartate 1-decarboxylase: Vpar_0931.
5) (R)-Pantoate + beta-Alanine => Pantothenate. ATP + (R)-Pantoate + beta-Alanine <=> AMP + Diphosphate + Pantothenate (R02473, EC 6.3.2.1). Catalysed by pantoate--beta-alanine ligase: Vpar_0932.

Further reactions:
  2-Methoxy-6-all-trans-polyprenyl-1,4-benzoquinol => 5-Methoxy-2-methyl-3-(all-trans-polyprenyl)benzene-1,4-diol. S-Adenosyl-L-methionine + 2-Methoxy-6-all-trans-polyprenyl-1,4-benzoquinol <=> S-Adenosyl-L-homocysteine + 5-Methoxy-2-methyl-3-(all-trans-polyprenyl)benzene-1,4-diol (R09737, EC 2.1.1.201). Catalysed by demethylmenaquinone methyltransferase / 2-methoxy-6-polyprenyl-1,4-benzoquinol methylase: Vpar_0472.
  Nicotinate D-ribonucleotide => Deamino-NAD+. ATP + Nicotinate D-ribonucleotide <=> Diphosphate + Deamino-NAD+ (R03005, EC 2.7.7.18). Catalysed by nicotinate-nucleotide adenylyltransferase: Vpar_0815.
  Deamino-NAD+ => NAD+. ATP + Deamino-NAD+ + Ammonia <=> AMP + Diphosphate + NAD+ (R00189, EC 6.3.1.5). Catalysed by NAD+ synthase: Vpar_0277.
  D-Glucose 1-phosphate => UDP-glucose. UTP + D-Glucose 1-phosphate <=> Diphosphate + UDP-glucose (R00289, EC 2.7.7.9). Catalysed by UTP--glucose-1-phosphate uridylyltransferase: Vpar_0648.
  UDP-glucose => UDP-glucuronate. UDP-glucose + H2O + 2 NAD+ <=> UDP-glucuronate + 2 NADH + 2 H+ (R00286, EC 1.1.1.22). Catalysed by UDPglucose 6-dehydrogenase: Vpar_0683.
  Pimelate => Pimeloyl-CoA. ATP + Pimelate + CoA <=> AMP + Diphosphate + Pimeloyl-CoA (R03209, EC 6.2.1.14). Catalysed by 6-carboxyhexanoate--CoA ligase: Vpar_1006.
  3-Aminopropanal => beta-Alanine. 3-Aminopropanal + NAD+ + H2O <=> beta-Alanine + NADH + H+ (R00904, EC 1.2.1.3). Catalysed by aldehyde dehydrogenase (NAD+): Vpar_1382.
  8-Amino-7-(carboxyamino)nonanoate => Dethiobiotin. 8-Amino-7-(carboxyamino)nonanoate + ATP <=> Dethiobiotin + ADP + Orthophosphate (R12934, EC 6.3.3.3). Catalysed by dethiobiotin synthetase: Vpar_0234.
  Phylloquinone => Phylloquinol. Phylloquinone + NADH + H+ <=> Phylloquinol + NAD+ (R03816, EC 1.6.5.2). Catalysed by NAD(P)H dehydrogenase (quinone): Vpar_1733.
  GTP => 7,8-Dihydroneopterin 3'-triphosphate. GTP + H2O <=> 7,8-Dihydroneopterin 3'-triphosphate + Formate (R00424, EC 3.5.4.16). Catalysed by GTP cyclohydrolase IA: Vpar_0493, Vpar_1192.
  7,8-Dihydroneopterin 3'-triphosphate => 6-Pyruvoyltetrahydropterin. 7,8-Dihydroneopterin 3'-triphosphate <=> 6-Pyruvoyltetrahydropterin + Triphosphate (R04286, EC 4.2.3.12). Catalysed by 6-pyruvoyltetrahydropterin/6-carboxytetrahydropterin synthase: Vpar_1194.
  4-Methyl-5-(2-phosphooxyethyl)thiazole + 4-Amino-5-hydroxymethyl-2-methylpyrimidine diphosphate => Thiamin monophosphate. 4-Amino-5-hydroxymethyl-2-methylpyrimidine diphosphate + 4-Methyl-5-(2-phosphooxyethyl)thiazole <=> Diphosphate + Thiamin monophosphate (R03223, EC 2.5.1.3). Catalysed by thiamine-phosphate pyrophosphorylase: Vpar_0459.
  Menaquinone => Menaquinol. Menaquinone + H+ + NADH <=> Menaquinol + NAD+ (R02964, EC 1.6.5.2). Catalysed by NAD(P)H dehydrogenase (quinone): Vpar_1733.
  NAD+ => NADP+. ATP + NAD+ <=> ADP + NADP+ (R00104, EC 2.7.1.23). Catalysed by NAD+ kinase: Vpar_0924.
  Dihydrofolate <=> Folate. Dihydrofolate + NAD+ <=> Folate + NADH + H+ (R02235, EC 1.5.1.3). Catalysed by dihydrofolate reductase: Vpar_1384.
  Folate => Tetrahydrofolate. Tetrahydrofolate + 2 NAD+ <=> Folate + 2 NADH + 2 H+ (R00937, EC 1.5.1.3). Catalysed by dihydrofolate reductase: Vpar_1384.
  Tetrahydrofolate <=> THF-L-glutamate. ATP + Tetrahydrofolate + L-Glutamate <=> ADP + Orthophosphate + THF-L-glutamate (R00942, EC 6.3.2.17). Catalysed by dihydrofolate synthase / folylpolyglutamate synthase: Vpar_1251.
  Folate => Tetrahydrofolate. Tetrahydrofolate + 2 NADP+ <=> Folate + 2 NADPH + 2 H+ (R00940, EC 1.5.1.3). Catalysed by dihydrofolate reductase: Vpar_1384.
  Dihydrofolate <=> Folate. Dihydrofolate + NADP+ <=> Folate + NADPH + H+ (R02236, EC 1.5.1.3). Catalysed by dihydrofolate reductase: Vpar_1384.
  UDP-glucuronate <=> UDP-D-galacturonate (R01385, EC 5.1.3.6). Catalysed by UDP-glucuronate 4-epimerase: Vpar_0682.
  4-Amino-5-hydroxymethyl-2-methylpyrimidine => 4-Amino-2-methyl-5-(phosphooxymethyl)pyrimidine. ATP + 4-Amino-5-hydroxymethyl-2-methylpyrimidine <=> ADP + 4-Amino-2-methyl-5-(phosphooxymethyl)pyrimidine (R03471, EC 2.7.1.49). Catalysed by hydroxymethylpyrimidine/phosphomethylpyrimidine kinase: Vpar_0314.
  5-(2-Hydroxyethyl)-4-methylthiazole => 4-Methyl-5-(2-phosphooxyethyl)thiazole. ATP + 5-(2-Hydroxyethyl)-4-methylthiazole <=> ADP + 4-Methyl-5-(2-phosphooxyethyl)thiazole (R04448, EC 2.7.1.50). Catalysed by hydroxyethylthiazole kinase: Vpar_0315.
  Pyridoxal <=> Pyridoxal phosphate. ATP + Pyridoxal <=> ADP + Pyridoxal phosphate (R00174, EC 2.7.1.35). Catalysed by pyridoxine kinase: Vpar_0483.
  L-Methionine => S-Adenosyl-L-methionine. Orthophosphate + Diphosphate + S-Adenosyl-L-methionine <=> ATP + L-Methionine + H2O (R00177, EC 2.5.1.6). Catalysed by S-adenosylmethionine synthetase: Vpar_0845.
  Nicotinamide => Nicotinate. Nicotinamide + H2O <=> Nicotinate + Ammonia (R01268, EC 3.5.1.19). Catalysed by nicotinamidase/pyrazinamidase: Vpar_1723.
  Nicotinate => Nicotinate D-ribonucleotide. Nicotinate D-ribonucleotide + Diphosphate + ADP + Orthophosphate <=> Nicotinate + 5-Phospho-alpha-D-ribose 1-diphosphate + ATP + H2O + H+ (R01724, EC 6.3.4.21). Catalysed by nicotinate phosphoribosyltransferase: Vpar_0276.
  Cob(I)alamin => Cobamide coenzyme. ATP + Cob(I)alamin <=> Triphosphate + Cobamide coenzyme (R01492, EC 2.5.1.17). Catalysed by cob(I)alamin adenosyltransferase: Vpar_0903; cob(I)alamin adenosyltransferase: Vpar_1128, Vpar_1843.
  Pyridoxine <=> Pyridoxine phosphate. ATP + Pyridoxine <=> ADP + Pyridoxine phosphate (R01909, EC 2.7.1.35). Catalysed by pyridoxine kinase: Vpar_0483.
  7,8-Dihydrobiopterin => Tetrahydrobiopterin. Tetrahydrobiopterin + NADP+ <=> 7,8-Dihydrobiopterin + NADPH + H+ (R11765, EC 1.5.1.3). Catalysed by dihydrofolate reductase: Vpar_1384.
  THF-polyglutamate <=> THF-polyglutamate. ATP + THF-polyglutamate(n) + L-Glutamate <=> ADP + Orthophosphate + THF-polyglutamate(n+1) (R04241, EC 6.3.2.17). Catalysed by dihydrofolate synthase / folylpolyglutamate synthase: Vpar_1251.

Modules complete in this genome:
  Adenine ribonucleotide biosynthesis, IMP => ADP,ATP (M00049)
  Pyrimidine ribonucleotide biosynthesis, UMP => UDP/UTP,CDP/CTP (M00052)
  C1-unit interconversion, prokaryotes (M00140)
  Menaquinone biosynthesis, chorismate (+ polyprenyl-PP) => menaquinol (M00116)
  Coenzyme A biosynthesis, pantothenate => CoA (M00120)
  Cobalamin biosynthesis, cobyrinate a,c-diamide => cobalamin (M00122)
  Biotin biosynthesis, pimeloyl-ACP/CoA => biotin (M00123)
  Biotin biosynthesis, BioW pathway, pimelate => pimeloyl-CoA => biotin (M00577)
  Heme biosynthesis, bacteria, glutamyl-tRNA => coproporphyrin III => heme (M00926)
  Cobalamin biosynthesis, anaerobic, uroporphyrinogen III => sirohydrochlorin => cobyrinate a,c-diamide (M00924)
